A KEGG organism pathway
Organism: Burkholderia ambifaria MC40-6 (Prokaryotes > Bacteria > Betaproteobacteria > Burkholderia)
Derived from the reference map by orthology, which does not show that the pathway is active here.

[Genes]
- BamMC406_2246: endonuclease III [K10773; EC 3.2.2.-, 4.2.99.18]
- BamMC406_0458: uracil-DNA glycosylase [K03648; EC 3.2.2.27]
- BamMC406_2715: A/G-specific adenine glycosylase [K03575; EC 3.2.2.31]
- BamMC406_2716: formamidopyrimidine-DNA glycosylase [K10563; EC 3.2.2.23, 4.2.99.18]
- BamMC406_1982: HhH-GPD family protein [K01247; EC 3.2.2.21]
- BamMC406_3088: AlkA domain protein [K01247; EC 3.2.2.21]
- BamMC406_3399: transcriptional regulator, AraC family [K13529; EC 3.2.2.21]
- BamMC406_0171: DNA-3-methyladenine glycosylase I [K01246; EC 3.2.2.20]
- BamMC406_6379: phage SPO1 DNA polymerase-related protein [K21929; EC 3.2.2.27]
- BamMC406_1944: phage SPO1 DNA polymerase-related protein [K21929; EC 3.2.2.27]
- BamMC406_2055: exodeoxyribonuclease III Xth [K01142; EC 3.1.11.2]
- BamMC406_3043: exodeoxyribonuclease III Xth [K01142; EC 3.1.11.2]
- BamMC406_3769: DNA polymerase I [K02335; EC 2.7.7.7]
- BamMC406_2026: single-stranded-DNA-specific exonuclease RecJ [K07462; EC 3.1.-.-]
- BamMC406_1926: DNA ligase, NAD-dependent [K01972; EC 6.5.1.2]

Name of this pathway: Base excision repair - Burkholderia ambifaria MC40-6
KEGG pathway bac03410
Class: Genetic Information Processing > Replication and repair
